Cardiolipin Biosynthesis CL(i-13:0/14:0/i-20:0/i-24:0) (SMP0231624, PW233367)

Organism: Homo sapiens
Category: Metabolite Pathway / Metabolic

Description
Cardiolipin (CL) is an important component of the inner mitochondrial membrane where it constitutes about 20% of the total lipid composition. It is essential for the optimal function of numerous enzymes that are involved in mitochondrial energy metabolism (Wikipedia). Cardiolipin biosynthesis occurs mainly in the mitochondria, but there also exists an alternative synthesis route for CDP-diacylglycerol that takes place in the endoplasmic reticulum. This second route may supplement this pathway. All membrane-localized enzymes are coloured dark green in the image. First, dihydroxyacetone phosphate (or glycerone phosphate) from glycolysis is used by the cytosolic enzyme glycerol-3-phosphate dehydrogenase [NAD(+)] to synthesize sn-glycerol 3-phosphate. Second, the mitochondrial outer membrane enzyme glycerol-3-phosphate acyltransferase esterifies an acyl-group to the sn-1 position of sn-glycerol 3-phosphate to form 1-acyl-sn-glycerol 3-phosphate (lysophosphatidic acid or LPA). Third, the enzyme 1-acyl-sn-glycerol-3-phosphate acyltransferase converts LPA into phosphatidic acid (PA or 1,2-diacyl-sn-glycerol 3-phosphate) by esterifying an acyl-group to the sn-2 position of the glycerol backbone. PA is then transferred to the inner mitochondrial membrane to continue cardiolipin synthesis. Fourth, magnesium-dependent phosphatidate cytidylyltransferase catalyzes the conversion of PA into CDP-diacylglycerol. Fifth, CDP-diacylglycerol--glycerol-3-phosphate 3-phosphatidyltransferase synthesizes phosphatidylglycerophosphate (PGP). Sixth, phosphatidylglycerophosphatase and protein-tyrosine phosphatase dephosphorylates PGP to form phosphatidylglycerol (PG). Last, cardiolipin synthase catalyzes the synthesis of cardiolipin by transferring a phosphatidyl group from a second CDP-diacylglycerol to PG. It requires a divalent metal cation cofactor.

Reactions among these elements
1. Dihydroxyacetone phosphate + NADH => Glycerol 3-phosphate + NAD; catalysed by Glycerol-3-phosphate dehydrogenase [NAD(+)], cytoplasmic (GPD1)
2. Isotridecanoyl-CoA + Glycerol 3-phosphate => Coenzyme A + LysoPA(i-13:0/0:0); catalysed by Glycerol-3-phosphate acyltransferase (GPAM)

Proteins
Glycerol-3-phosphate dehydrogenase [NAD(+)], cytoplasmic (GPD1, P21695); 1-Acyl-sn-glycerol-3-phosphate acyltransferase epsilon (AGPAT5, Q9NUQ2); Phosphatidate cytidylyltransferase 2 (CDS2, O95674); CDP-diacylglycerol--glycerol-3-phosphate 3-phosphatidyltransferase, mitochondrial (PGS1, Q32NB8); Phosphatidylglycerophosphatase and protein-tyrosine phosphatase 1 (PTPMT1, Q8WUK0); Cardiolipin synthase (CRLS1, Q9UJA2); Glycerol-3-phosphate acyltransferase

Genes in the diagram
GPAM

Metabolites
CDP-DG(i-20:0/i-24:0); Coenzyme A; Cytidine monophosphate; Cytidine triphosphate; Dihydroxyacetone phosphate; Glycerol 3-phosphate; Hydrogen Ion; Isotridecanoyl-CoA; LysoPA(i-13:0/0:0); NAD; NADH; PG(16:0/16:0); Phosphate; Pyrophosphate; Tetradecanoyl-CoA ; Water

References
PMID 16678169, PMID 21173190, PMID 22409430, PMID 18238778, PMID 16460752, PMID 24549054, PMID 7772607, PMID 14702039, PMID 17974005